Galactose metabolism in Lactobacillus crispatus
Subsystem of Lactobacillus crispatus strain UMNLC25 (Tjmoutinho/Lactobacillus), a genome-scale metabolic model of Lactobacillus crispatus. It holds 13 reactions and 11 genes.
The model file names no subsystems; reactions are grouped by the subsystem or pathway that their identifiers have in BiGG, VMH, KEGG or MetaCyc, so a group may be only a fragment of its pathway.

1. UTP:D-Tagatose 6-phosphate 1-phosphotransferase (rxn02316_c), EC 2.7.1.11
   UTP + D-Tagatose 6-phosphate ⇌ UDP + H+ + D-Tagatose 1,6-biphosphate  (cytosol)
   Genes: 47770__SBML_DOTXSBML_DOT__peg_._733 or 47770__SBML_DOTXSBML_DOT__peg_._734

2. CTP:D-Tagatose 6-phosphate 1-phosphotransferase (rxn02315_c), EC 2.7.1.11
   CTP + D-Tagatose 6-phosphate ⇌ H+ + CDP + D-Tagatose 1,6-biphosphate  (cytosol)
   Genes: 47770__SBML_DOTXSBML_DOT__peg_._733 or 47770__SBML_DOTXSBML_DOT__peg_._734

3. ATP:D-tagatose-6-phosphate 1-phosphotransferase (rxn02314_c), EC 2.7.1.11, 2.7.1.144, 2.7.1.56
   ATP + D-Tagatose 6-phosphate ⇌ ADP + H+ + D-Tagatose 1,6-biphosphate  (cytosol)
   Genes: 47770__SBML_DOTXSBML_DOT__peg_._1148 or 47770__SBML_DOTXSBML_DOT__peg_._2113 or (47770__SBML_DOTXSBML_DOT__peg_._733 or 47770__SBML_DOTXSBML_DOT__peg_._734) or 47770__SBML_DOTXSBML_DOT__peg_._881

4. ITP:D-Tagatose 6-phosphate 1-phosphotransferase (rxn02317_c), EC 2.7.1.11
   ITP + D-Tagatose 6-phosphate ⇌ H+ + IDP + D-Tagatose 1,6-biphosphate  (cytosol)
   Genes: 47770__SBML_DOTXSBML_DOT__peg_._733 or 47770__SBML_DOTXSBML_DOT__peg_._734

5. UDPglucose 4-epimerase (rxn00214_c), EC 5.1.3.2
   UDP-glucose ⇌ UDP-galactose  (cytosol)
   Genes: 47770__SBML_DOTXSBML_DOT__peg_._875

6. UDP-D-galactopyranose furanomutase (rxn00358_c), EC 5.4.99.9
   UDP-galactose ⇌ UDP-D-galacto-1,4-furanose  (cytosol)
   Genes: 47770__SBML_DOTXSBML_DOT__peg_._1197

7. UTP:alpha-D-galactose-1-phosphate uridylyltransferase (rxn00355_c), EC 2.7.7.10
   UTP + D-Galactose 1-phosphate ⇌ PPi + UDP-galactose  (cytosol)
   Genes: 47770__SBML_DOTXSBML_DOT__peg_._1099 or 47770__SBML_DOTXSBML_DOT__peg_._882

8. a-galactosidase (stachyose) (rxn02596_c), EC 3.2.1.22
   H2O + Stachyose → Galactose + Melitose  (cytosol)
   Genes: 47770__SBML_DOTXSBML_DOT__peg_._890

9. melibiose galactohydrolase (rxn00817_c), EC 3.2.1.22
   H2O + Melibiose ⇌ D-Glucose + Galactose  (cytosol)
   Genes: 47770__SBML_DOTXSBML_DOT__peg_._890

10. ATP:D-galactose 1-phosphotransferase (rxn00808_c), EC 2.7.1.6
   ATP + Galactose ⇌ ADP + H+ + D-Galactose 1-phosphate  (cytosol)
   Genes: 47770__SBML_DOTXSBML_DOT__peg_._881

11. Raffinose galactohydrolase (rxn00818_c), EC 3.2.1.22
   H2O + Melitose → Sucrose + Galactose  (cytosol)
   Genes: 47770__SBML_DOTXSBML_DOT__peg_._890

12. sucrose glucohydrolase (rxn00575_c), EC 3.2.1.10, 3.2.1.20, 3.2.1.48
   H2O + Sucrose → D-Glucose + D-Fructose  (cytosol)
   Genes: 47770__SBML_DOTXSBML_DOT__peg_._814

13. rxn03838 (rxn03838_c), EC 3.2.1.22
   H2O + Manninotriose → Galactose + Melibiose  (cytosol)
   Genes: 47770__SBML_DOTXSBML_DOT__peg_._890

Genes: 47770__SBML_DOTXSBML_DOT__peg_._733, 47770__SBML_DOTXSBML_DOT__peg_._734, 47770__SBML_DOTXSBML_DOT__peg_._1148, 47770__SBML_DOTXSBML_DOT__peg_._2113, 47770__SBML_DOTXSBML_DOT__peg_._881, 47770__SBML_DOTXSBML_DOT__peg_._875, 47770__SBML_DOTXSBML_DOT__peg_._814, 47770__SBML_DOTXSBML_DOT__peg_._1197, 47770__SBML_DOTXSBML_DOT__peg_._890, 47770__SBML_DOTXSBML_DOT__peg_._1099, 47770__SBML_DOTXSBML_DOT__peg_._882